A KEGG organism pathway
Organism: Microbulbifer celer (Prokaryotes > Bacteria > other Gammaproteobacteria > Microbulbifer) (part 6 of 7)
The steps and any description are KEGG's general ones. This genome's genes are matched to them by orthology.

Further reactions
* Deoxyguanosine <=> dGMP. dGMP + H2O <=> Deoxyguanosine + Orthophosphate (R01968, EC 3.1.3.5). Catalysed by 5'-nucleotidase: LPW13_06930.
* Dihydrofolate <=> Folate. Dihydrofolate + NAD+ <=> Folate + NADH + H+ (R02235, EC 1.5.1.3). Catalysed by dihydrofolate reductase: LPW13_17940.
* Folate <=> Tetrahydrofolate. Tetrahydrofolate + 2 NAD+ <=> Folate + 2 NADH + 2 H+ (R00937, EC 1.5.1.3). Catalysed by dihydrofolate reductase: LPW13_17940.
* Tetrahydrofolate <=> 10-Formyltetrahydrofolate. 10-Formyltetrahydrofolate + H2O <=> Formate + Tetrahydrofolate (R00944, EC 3.5.1.10). Catalysed by formyltetrahydrofolate deformylase: purU (LPW13_02285).
* Folinic acid <=> 5,10-Methenyltetrahydrofolate. ATP + Folinic acid + H+ <=> ADP + Orthophosphate + 5,10-Methenyltetrahydrofolate (R02301, EC 6.3.3.2). Catalysed by 5-formyltetrahydrofolate cyclo-ligase: LPW13_13610.
* Tetrahydrofolate <=> 10-Formyltetrahydrofolate. L-Methionyl-tRNA + 10-Formyltetrahydrofolate <=> Tetrahydrofolate + N-Formylmethionyl-tRNA (R03940, EC 2.1.2.9). Catalysed by methionyl-tRNA formyltransferase: fmt (LPW13_15640).
* Tetrahydrofolate <=> 5,10-Methenyltetrahydrofolate. 5'-Phosphoribosylglycinamide + 5,10-Methenyltetrahydrofolate + H2O <=> 5'-Phosphoribosyl-N-formylglycinamide + Tetrahydrofolate (R04326, EC 2.1.2.2). Catalysed by phosphoribosylglycinamide formyltransferase 1: purN.
* Folate <=> Tetrahydrofolate. Tetrahydrofolate + 2 NADP+ <=> Folate + 2 NADPH + 2 H+ (R00940, EC 1.5.1.3). Catalysed by dihydrofolate reductase: LPW13_17940.
* Dihydrofolate <=> Folate. Dihydrofolate + NADP+ <=> Folate + NADPH + H+ (R02236, EC 1.5.1.3). Catalysed by dihydrofolate reductase: LPW13_17940.
* Thiosulfate <=> Sulfite. Thiosulfate + Cyanide ion <=> Sulfite + Thiocyanate (R01931, EC 2.8.1.1). Catalysed by thiosulfate/3-mercaptopyruvate sulfurtransferase: LPW13_06445, LPW13_14685.
* P1,P4-Bis(5'-adenosyl)tetraphosphate <=> ADP. P1,P4-Bis(5'-adenosyl)tetraphosphate + H2O <=> 2 ADP (R00125, EC 3.6.1.41). Catalysed by bis(5'-nucleosyl)-tetraphosphatase (symmetrical): LPW13_17845.
* AMP <=> Adenine. AMP + H2O <=> Adenine + D-Ribose 5-phosphate (R00182, EC 3.2.2.4). Catalysed by pyrimidine/purine-5'-nucleotide nucleosidase: ppnN (LPW13_09170).
* Adenosine <=> Adenine. Adenosine + Orthophosphate <=> Adenine + alpha-D-Ribose 1-phosphate (R01561, EC 2.4.2.1). Catalysed by purine-nucleoside/S-methyl-5'-thioadenosine phosphorylase / adenosine deaminase: pgeF.
* ATP <=> AMP. ATP + H2O <=> AMP + Diphosphate (R00087, EC 3.6.1.9). Catalysed by nucleoside triphosphate diphosphatase: mazG.
* ATP <=> 3',5'-Cyclic AMP. ATP <=> 3',5'-Cyclic AMP + Diphosphate (R00089, EC 4.6.1.1). Catalysed by adenylate cyclase: LPW13_04775, LPW13_08905.
* 3',5'-Cyclic AMP <=> AMP. 3',5'-Cyclic AMP + H2O <=> AMP (R00191, EC 3.1.4.53). Catalysed by 3',5'-cyclic-AMP phosphodiesterase: LPW13_00030.
* dATP <=> dADP. dATP + Pyruvate <=> dADP + Phosphoenolpyruvate (R01138, EC 2.7.1.40). Catalysed by pyruvate kinase: pyk.
* dADP <=> dAMP. ATP + dAMP <=> ADP + dADP (R01547, EC 2.7.4.3). Catalysed by adenylate kinase: adk.
* dAMP <=> Deoxyadenosine. dAMP + H2O <=> Deoxyadenosine + Orthophosphate (R02088, EC 3.1.3.5). Catalysed by 5'-nucleotidase: LPW13_06930.
* L-Methionine <=> L-Methionine S-oxide. L-Methionine + Thioredoxin disulfide + H2O <=> L-Methionine S-oxide + Thioredoxin (R02025, EC 1.8.4.14). Catalysed by L-methionine (R)-S-oxide reductase: LPW13_08165.
* Cob(I)yrinate a,c diamide <=> Adenosyl cobyrinate a,c diamide. Cob(I)yrinate a,c diamide + ATP <=> Adenosyl cobyrinate a,c diamide + Triphosphate (R05220, EC 2.5.1.17). Catalysed by cob(I)alamin adenosyltransferase: cobO.
* Dimethylallyl diphosphate <=> tRNA containing 6-isopentenyladenosine. Dimethylallyl diphosphate + tRNA adenine <=> Diphosphate + tRNA containing 6-isopentenyladenosine (R01122, EC 2.5.1.75). Catalysed by tRNA dimethylallyltransferase: miaA (LPW13_14645).
* 3-Methyl-2-oxobutanoic acid <=> L-Valine. L-Valine + Pyruvate <=> 3-Methyl-2-oxobutanoic acid + L-Alanine (R01215, EC 2.6.1.66). Catalysed by alanine-synthesizing transaminase: LPW13_08955.
* 3-Methyl-2-oxobutanoic acid <=> L-Valine. L-Valine + H2O + NAD+ <=> 3-Methyl-2-oxobutanoic acid + Ammonia + NADH + H+ (R01434, EC 1.4.1.9). Catalysed by leucine dehydrogenase: LPW13_05400.
* 3-Methyl-2-oxobutanoic acid <=> [Dihydrolipoyllysine-residue (2-methylpropanoyl)transferase] S-(2-methylpropanoyl)dihydrolipoyllysine. 3-Methyl-2-oxobutanoic acid + Enzyme N6-(lipoyl)lysine <=> [Dihydrolipoyllysine-residue (2-methylpropanoyl)transferase] S-(2-methylpropanoyl)dihydrolipoyllysine + CO2 (R01701, EC 1.2.4.4). Catalysed by 2-oxoisovalerate dehydrogenase E1 component subunit alpha: pdhA; 2-oxoisovalerate dehydrogenase E1 component subunit beta: LPW13_15885.
* 2-Oxobutanoate <=> 2-(alpha-Hydroxypropyl)thiamine diphosphate. 2-Oxobutanoate + Thiamin diphosphate <=> 2-(alpha-Hydroxypropyl)thiamine diphosphate + CO2 (R10996, EC 1.2.4.4). Catalysed by 2-oxoisovalerate dehydrogenase E1 component subunit alpha: pdhA; 2-oxoisovalerate dehydrogenase E1 component subunit beta: LPW13_15885.
* 2-(alpha-Hydroxypropyl)thiamine diphosphate <=> Enzyme N6-(S-propyldihydrolipoyl)lysine. 2-(alpha-Hydroxypropyl)thiamine diphosphate + Enzyme N6-(lipoyl)lysine <=> Enzyme N6-(S-propyldihydrolipoyl)lysine + Thiamin diphosphate (R10997, EC 1.2.4.4). Catalysed by 2-oxoisovalerate dehydrogenase E1 component subunit alpha: pdhA; 2-oxoisovalerate dehydrogenase E1 component subunit beta: LPW13_15885.
* (S)-3-Methyl-2-oxopentanoic acid <=> L-Isoleucine. L-Isoleucine + NAD+ + H2O <=> (S)-3-Methyl-2-oxopentanoic acid + Ammonia + NADH + H+ (R02196, EC 1.4.1.9). Catalysed by leucine dehydrogenase: LPW13_05400.
* (S)-3-Methyl-2-oxopentanoic acid <=> [Dihydrolipoyllysine-residue (2-methylpropanoyl)transferase] S-(2-methylbutanoyl)dihydrolipoyllysine. (S)-3-Methyl-2-oxopentanoic acid + Enzyme N6-(lipoyl)lysine <=> [Dihydrolipoyllysine-residue (2-methylpropanoyl)transferase] S-(2-methylbutanoyl)dihydrolipoyllysine + CO2 (R04225, EC 1.2.4.4). Catalysed by 2-oxoisovalerate dehydrogenase E1 component subunit alpha: pdhA; 2-oxoisovalerate dehydrogenase E1 component subunit beta: LPW13_15885.
* (S)-2-Methylbutanoyl-CoA <=> [Dihydrolipoyllysine-residue (2-methylpropanoyl)transferase] S-(2-methylbutanoyl)dihydrolipoyllysine. (S)-2-Methylbutanoyl-CoA + Enzyme N6-(dihydrolipoyl)lysine <=> CoA + [Dihydrolipoyllysine-residue (2-methylpropanoyl)transferase] S-(2-methylbutanoyl)dihydrolipoyllysine (R03174, EC 2.3.1.168). Catalysed by 2-oxoisovalerate dehydrogenase E2 component (dihydrolipoyl transacylase): LPW13_15890.
* alpha-D-Glucose <=> D-Fructose (R00878, EC 5.3.1.5). Catalysed by xylose isomerase: xylA (LPW13_17565).
* D-Fructose 1-phosphate <=> Glycerone phosphate. D-Fructose 1-phosphate <=> Glycerone phosphate + D-Glyceraldehyde (R02568, EC 4.1.2.13). Catalysed by fructose-bisphosphate aldolase, class II: fba.
* alpha-D-Glucose <=> beta-D-Glucose (R01602, EC 5.1.3.3). Catalysed by aldose 1-epimerase: LPW13_00325, LPW13_09175.
* beta-D-Glucose <=> beta-D-Glucose 6-phosphate. ATP + beta-D-Glucose <=> ADP + beta-D-Glucose 6-phosphate (R01600, EC 2.7.1.2). Catalysed by glucokinase: glk.
* CTP <=> CMP. CTP + H2O <=> CMP + Diphosphate (R00515, EC 3.6.1.9, 3.6.1.-). Catalysed by nucleoside triphosphate diphosphatase: mazG; nucleoside triphosphate pyrophosphatase: LPW13_02630.
* CMP <=> Cytosine. CMP + H2O <=> Cytosine + D-Ribose 5-phosphate (R00510, EC 3.2.2.10). Catalysed by pyrimidine/purine-5'-nucleotide nucleosidase: ppnN.
* CMP <=> Cytidine. CMP + H2O <=> Cytidine + Orthophosphate (R00511, EC 3.1.3.5). Catalysed by 5'-nucleotidase: LPW13_06930.
* Uracil <=> Cytosine. Cytosine + H2O <=> Uracil + Ammonia (R00974, EC 3.5.4.1). Catalysed by cytosine/creatinine deaminase: LPW13_07690; cytosine/creatinine deaminase: LPW13_04190.
* CDP <=> CMP. ATP + CMP <=> ADP + CDP (R00512, EC 2.7.4.25). Catalysed by CMP/dCMP kinase: cmk (LPW13_05585).
* dCTP <=> dUTP. dCTP + H2O <=> dUTP + Ammonia (R02325, EC 3.5.4.13). Catalysed by dCTP deaminase: dcd (LPW13_03315).
* dUDP <=> dUMP. ATP + dUMP <=> ADP + dUDP (R02098, EC 2.7.4.9). Catalysed by dTMP kinase: tmk.
* Glutaconyl-1-CoA <=> Crotonoyl-CoA. Glutaconyl-1-CoA <=> Crotonoyl-CoA + CO2 (R03028, EC 1.3.8.6, 7.2.4.5). Catalysed by carboxybiotin decarboxylase: LPW13_09090.
* L-Serine <=> D-Serine (R00589, EC 5.1.1.10). Catalysed by amino-acid racemase: LPW13_13755.
* D-Serine <=> Pyruvate. D-Serine <=> Pyruvate + Ammonia (R00221, EC 4.3.1.18). Catalysed by D-serine dehydratase: LPW13_00910.
* L-Serine <=> Dehydroalanine. L-Serine <=> Dehydroalanine + H2O (R00590, EC 4.3.1.17). Catalysed by L-serine dehydratase: LPW13_06395.
* L-Serine <=> 5,10-Methylenetetrahydromethanopterin. L-Serine + 5,6,7,8-Tetrahydromethanopterin <=> 5,10-Methylenetetrahydromethanopterin + Glycine + H2O (R09099, EC 2.1.2.1). Catalysed by glycine hydroxymethyltransferase: LPW13_00505.
* Chitin <=> N-Acetyl-D-glucosamine. Chitin + H2O <=> N-Acetyl-D-glucosamine + Chitin (R01206, EC 3.2.1.14). Catalysed by chitinase: LPW13_03360, LPW13_03365, LPW13_04755.
* N-Acetyl-D-glucosamine <=> N-Acetyl-alpha-D-glucosamine 1-phosphate. N-Acetyl-D-glucosamine + ATP <=> N-Acetyl-alpha-D-glucosamine 1-phosphate + ADP (R08968, EC 2.7.1.162, 2.7.1.-). Catalysed by N-acetylmuramate 1-kinase: LPW13_17870.
* Chitin <=> Chitobiose. Chitin + H2O <=> Chitobiose + Chitin (R02334, EC 3.2.1.14). Catalysed by chitinase: LPW13_03360, LPW13_03365, LPW13_04755.
* Chitobiose <=> N-Acetyl-D-glucosamine. Chitobiose + H2O <=> 2 N-Acetyl-D-glucosamine (R00022, EC 3.2.1.52). Catalysed by beta-N-acetylhexosaminidase: nagZ (LPW13_07895); hexosaminidase: LPW13_00905, LPW13_09970.
* Uroporphyrinogen I <=> Coproporphyrinogen I. Uroporphyrinogen I <=> Coproporphyrinogen I + 4 CO2 (R04972, EC 4.1.1.37). Catalysed by uroporphyrinogen decarboxylase: hemE.
* Heme <=> Heme O. Heme + H2O + trans,trans-Farnesyl diphosphate <=> Heme O + Diphosphate (R07411, EC 2.5.1.141). Catalysed by heme o synthase: cyoE (LPW13_14075), cyoE (LPW13_15470).
* Heme O <=> Heme A. Heme O + H2O + 2 Acceptor <=> Heme A + 2 Reduced acceptor (R07412, EC 1.17.99.9). Catalysed by heme a synthase: LPW13_15475.
* Hydroxyproline <=> L-1-Pyrroline-3-hydroxy-5-carboxylate. Hydroxyproline + NAD+ <=> L-1-Pyrroline-3-hydroxy-5-carboxylate + NADH + H+ (R03291, EC 1.5.1.2). Catalysed by pyrroline-5-carboxylate reductase: proC.
* Hydroxyproline <=> L-1-Pyrroline-3-hydroxy-5-carboxylate. Hydroxyproline + NADP+ <=> L-1-Pyrroline-3-hydroxy-5-carboxylate + NADPH + H+ (R03293, EC 1.5.1.2). Catalysed by pyrroline-5-carboxylate reductase: proC.
* alpha-D-Ribose 1-phosphate <=> D-Ribose 5-phosphate (R01057, EC 5.4.2.2). Catalysed by phosphomannomutase / phosphoglucomutase: LPW13_16380.
* UMP <=> UTP. UTP + H2O <=> UMP + Diphosphate (R00662, EC 3.6.1.9, 3.6.1.-). Catalysed by nucleoside triphosphate diphosphatase: mazG; nucleoside triphosphate pyrophosphatase: LPW13_02630.
* UMP <=> Uridine. UMP + H2O <=> Uridine + Orthophosphate (R00963, EC 3.1.3.5). Catalysed by 5'-nucleotidase: LPW13_06930.
* UMP <=> Uracil. UMP + H2O <=> Uracil + D-Ribose 5-phosphate (R12955, EC 3.2.2.10). Catalysed by pyrimidine/purine-5'-nucleotide nucleosidase: ppnN.
* Thiamin diphosphate <=> Thiamin monophosphate. Thiamin diphosphate + H2O <=> Thiamin monophosphate + Orthophosphate (R00615, EC 3.6.1.-). Catalysed by ribosome biogenesis GTPase / thiamine phosphate phosphatase: rsgA.
* Thiamin diphosphate <=> Thiamin triphosphate. Thiamin diphosphate + ADP <=> Thiamin triphosphate + AMP (R11319, EC 2.7.4.3). Catalysed by adenylate kinase: adk.
* Inositol 1-phosphate <=> myo-Inositol. Inositol 1-phosphate + H2O <=> myo-Inositol + Orthophosphate (R01185, EC 3.1.3.25). Catalysed by myo-inositol-1(or 4)-monophosphatase: LPW13_03050.
* Menaquinone <=> Menaquinol. Menaquinone + H+ + NADH <=> Menaquinol + NAD+ (R02964, EC 1.6.5.2). Catalysed by NAD(P)H dehydrogenase (quinone): wrbA (LPW13_04490).
* 2-Polyprenyl-6-methoxyphenol <=> 2-Polyprenyl-6-methoxy-1,4-benzoquinone. 2-Polyprenyl-6-methoxyphenol + Oxygen <=> 2-Polyprenyl-6-methoxy-1,4-benzoquinone + H2O (R08773, EC 1.14.13.-). Catalysed by 2-octaprenyl-6-methoxyphenol hydroxylase: LPW13_13580.
* 2-Polyprenyl-6-methoxy-1,4-benzoquinone <=> 2-Polyprenyl-3-methyl-6-methoxy-1,4-benzoquinone. 2-Polyprenyl-6-methoxy-1,4-benzoquinone + S-Adenosyl-L-methionine <=> 2-Polyprenyl-3-methyl-6-methoxy-1,4-benzoquinone + S-Adenosyl-L-homocysteine (R08774). Catalysed by demethylmenaquinone methyltransferase / 2-methoxy-6-polyprenyl-1,4-benzoquinol methylase: ubiE.
* 2-Polyprenyl-3-methyl-6-methoxy-1,4-benzoquinone <=> 2-Polyprenyl-3-methyl-5-hydroxy-6-methoxy-1,4-benzoquinone. 2-Polyprenyl-3-methyl-6-methoxy-1,4-benzoquinone + Reduced acceptor + Oxygen <=> 2-Polyprenyl-3-methyl-5-hydroxy-6-methoxy-1,4-benzoquinone + Acceptor + H2O (R08775, EC 1.14.13.-). Catalysed by 3-demethoxyubiquinol 3-hydroxylase: coq7.
* Links Ubiquinol and Ubiquinone. 2 Ubiquinol + Oxygen + 4 H+ <=> 2 Ubiquinone + 2 H2O + 4 H+ (R11325, EC 7.1.1.7). Catalysed by cytochrome bd ubiquinol oxidase subunit I: LPW13_00965, LPW13_15950; cytochrome bd ubiquinol oxidase subunit II: LPW13_00960, cydB (LPW13_15955).
* Links Ubiquinol and Ubiquinone. 2 Ubiquinol + Oxygen + 8 H+ <=> 2 Ubiquinone + 2 H2O + 8 H+ (R11335, EC 7.1.1.3). Catalysed by cytochrome o ubiquinol oxidase subunit II: cyoA (LPW13_14055).
* Carboxynorspermidine <=> Norspermidine. Carboxynorspermidine <=> Norspermidine + CO2 (R09082, EC 4.1.1.96). Catalysed by carboxynorspermidine decarboxylase: nspC (LPW13_17185).
* meso-2,6-Diaminoheptanedioate <=> UDP-N-acetylmuramoyl-L-alanyl-gamma-D-glutamyl-meso-2,6-diaminopimelate. ATP + UDP-N-acetylmuramoyl-L-alanyl-D-glutamate + meso-2,6-Diaminoheptanedioate <=> ADP + Orthophosphate + UDP-N-acetylmuramoyl-L-alanyl-gamma-D-glutamyl-meso-2,6-diaminopimelate (R02788, EC 6.3.2.13). Catalysed by UDP-N-acetylmuramoyl-L-alanyl-D-glutamate--2,6-diaminopimelate ligase: LPW13_02850.
* UDP-N-acetylmuramoyl-L-alanyl-gamma-D-glutamyl-meso-2,6-diaminopimelate <=> UDP-N-acetylmuramoyl-L-alanyl-D-glutamyl-6-carboxy-L-lysyl-D-alanyl-D-alanine. ATP + UDP-N-acetylmuramoyl-L-alanyl-gamma-D-glutamyl-meso-2,6-diaminopimelate + D-Alanyl-D-alanine <=> ADP + Orthophosphate + UDP-N-acetylmuramoyl-L-alanyl-D-glutamyl-6-carboxy-L-lysyl-D-alanyl-D-alanine (R04617, EC 6.3.2.10). Catalysed by UDP-N-acetylmuramoyl-tripeptide--D-alanyl-D-alanine ligase: LPW13_02855.
* UDP-N-acetylmuramoyl-L-alanyl-D-glutamyl-6-carboxy-L-lysyl-D-alanyl-D-alanine <=> Undecaprenyl-diphospho-N-acetylmuramoyl-L-alanyl-D-glutamyl-meso-2,6-diaminopimeloyl-D-alanyl-D-alanine. UDP-N-acetylmuramoyl-L-alanyl-D-glutamyl-6-carboxy-L-lysyl-D-alanyl-D-alanine + di-trans,poly-cis-Undecaprenyl phosphate <=> UMP + Undecaprenyl-diphospho-N-acetylmuramoyl-L-alanyl-D-glutamyl-meso-2,6-diaminopimeloyl-D-alanyl-D-alanine (R05630, EC 2.7.8.13). Catalysed by phospho-N-acetylmuramoyl-pentapeptide-transferase: mraY (LPW13_02860).
* Undecaprenyl-diphospho-N-acetylmuramoyl-L-alanyl-D-glutamyl-meso-2,6-diaminopimeloyl-D-alanyl-D-alanine <=> Undecaprenyl-diphospho-N-acetylmuramoyl-(N-acetylglucosamine)-L-alanyl-D-glutamyl-meso-2,6-diaminopimeloyl-D-alanyl-D-alanine. Undecaprenyl-diphospho-N-acetylmuramoyl-L-alanyl-D-glutamyl-meso-2,6-diaminopimeloyl-D-alanyl-D-alanine + UDP-N-acetyl-alpha-D-glucosamine <=> Undecaprenyl-diphospho-N-acetylmuramoyl-(N-acetylglucosamine)-L-alanyl-D-glutamyl-meso-2,6-diaminopimeloyl-D-alanyl-D-alanine + UDP (R05032, EC 2.4.1.227). Catalysed by UDP-N-acetylglucosamine--N-acetylmuramyl-(pentapeptide) pyrophosphoryl-undecaprenol N-acetylglucosamine transferase: murG (LPW13_02875).
* UDP-glucose <=> D-Glucose 1-phosphate. UDP-glucose + H2O <=> UMP + D-Glucose 1-phosphate (R00287, EC 3.6.1.9). Catalysed by nucleoside triphosphate diphosphatase: mazG.
* Sucrose <=> D-Glucose + D-Fructose. Sucrose + H2O <=> D-Fructose + D-Glucose (R00801, EC 3.2.1.20). Catalysed by alpha-glucosidase: LPW13_12645.
* Sucrose <=> D-Glucose 1-phosphate. Sucrose + Orthophosphate <=> D-Fructose + D-Glucose 1-phosphate (R00803, EC 2.4.1.7). Catalysed by sucrose phosphorylase: LPW13_04465.
* Cellulose <=> Cellobiose. Cellulose + H2O <=> Cellulose + Cellobiose (R02886, EC 3.2.1.91). Catalysed by cellulose 1,4-beta-cellobiosidase: LPW13_10385.
* Cellobiose <=> D-Glucose. Cellobiose + H2O <=> 2 D-Glucose (R00306, EC 3.2.1.21). Catalysed by beta-glucosidase: LPW13_09450, LPW13_12605, LPW13_12810, LPW13_13060.
* Cellulose <=> Cellodextrin. Cellulose + H2O <=> Cellulose + Cellodextrin (R11307, EC 3.2.1.4). Catalysed by endoglucanase: LPW13_03580, LPW13_03585, LPW13_06995, LPW13_10390, LPW13_12620.
* Cellodextrin <=> Cellobiose. Cellodextrin + (n-2) H2O <=> (n-2) D-Glucose + Cellobiose (R02887, EC 3.2.1.21). Catalysed by beta-glucosidase: LPW13_09450, LPW13_12605, LPW13_12810, LPW13_13060.
* Cellodextrin <=> Cellobiose (R11308, EC 3.2.1.4, 3.2.1.91). Catalysed by endoglucanase: LPW13_03580, LPW13_03585, LPW13_06995, LPW13_10390, LPW13_12620; cellulose 1,4-beta-cellobiosidase: LPW13_10385.
* beta-D-Glucoside <=> D-Glucose. beta-D-Glucoside + H2O <=> D-Glucose + ROH (R03527, EC 3.2.1.21). Catalysed by beta-glucosidase: LPW13_09450, LPW13_12605, LPW13_12810, LPW13_13060.
* D-Glucuronolactone <=> D-Glucarate. D-Glucuronolactone + NAD+ + 2 H2O <=> D-Glucarate + NADH + H+ (R02957, EC 1.2.1.3). Catalysed by aldehyde dehydrogenase (NAD+): LPW13_04665.
* L-Arabinonate <=> 2-Dehydro-3-deoxy-L-arabinonate. L-Arabinonate <=> 2-Dehydro-3-deoxy-L-arabinonate + H2O (R02522, EC 4.2.1.25). Catalysed by L-arabonate dehydrase: LPW13_00310.
* O-Succinyl-L-homoserine <=> L-Homocysteine. O-Succinyl-L-homoserine + Hydrogen sulfide <=> L-Homocysteine + Succinate (R01288, EC 2.5.1.-). Catalysed by O-succinylhomoserine sulfhydrylase: LPW13_04435.
* Indole-3-acetaldehyde <=> Indole-3-acetate. Indole-3-acetaldehyde + NAD+ + H2O <=> Indole-3-acetate + NADH + H+ (R02678, EC 1.2.1.3). Catalysed by aldehyde dehydrogenase (NAD+): LPW13_04665.
* 4-Hydroxybenzoyl-CoA <=> 4-Hydroxybenzoate. 4-Hydroxybenzoyl-CoA + H2O <=> 4-Hydroxybenzoate + CoA (R01301, EC 3.1.2.23). Catalysed by 4-hydroxybenzoyl-CoA thioesterase: ybgC (LPW13_11030).
* 3-Hydroxyanthranilate <=> Cinnavalininate. 2 3-Hydroxyanthranilate + 4 Oxygen <=> Cinnavalininate + 2 Superoxide + 2 Hydrogen peroxide + 2 H+ (R02670, EC 1.11.1.21, 1.11.1.6). Catalysed by catalase: LPW13_03565; catalase-peroxidase: katG.
* Nicotinate D-ribonucleotide <=> Deamino-NAD+. Deamino-NAD+ + H2O <=> AMP + Nicotinate D-ribonucleotide (R03004, EC 3.6.1.22, 3.6.1.9). Catalysed by NAD+ diphosphatase: nudC (LPW13_08425); nucleoside triphosphate diphosphatase: mazG.
* Nicotinate D-ribonucleotide <=> Nicotinate D-ribonucleoside. Nicotinate D-ribonucleotide + H2O <=> Nicotinate D-ribonucleoside + Orthophosphate (R03346, EC 3.1.3.5). Catalysed by 5'-nucleotidase: LPW13_06930.
* NAD+ <=> NADP+. ATP + NAD+ <=> ADP + NADP+ (R00104, EC 2.7.1.23). Catalysed by NAD+ kinase: LPW13_08085.
* NAD+ <=> NADP+. NADPH + NAD+ <=> NADP+ + NADH (R00112, EC 1.6.1.1). Catalysed by NAD(P) transhydrogenase: sthA (LPW13_07820).
* NAD+ <=> NADP+. NADPH + NAD+ + H+ <=> NADP+ + NADH + H+ (R13176, EC 7.1.1.1). Catalysed by proton-translocating NAD(P)+ transhydrogenase subunit alpha: LPW13_01300; proton-translocating NAD(P)+ transhydrogenase subunit beta: pntB (LPW13_01305).
* dGDP <=> dGTP. dGTP + Pyruvate <=> dGDP + Phosphoenolpyruvate (R01858, EC 2.7.1.40). Catalysed by pyruvate kinase: pyk.
* dGDP <=> dGMP. ATP + dGMP <=> ADP + dGDP (R02090, EC 2.7.4.8). Catalysed by guanylate kinase: gmk.
* dCDP <=> dCMP. ATP + dCMP <=> ADP + dCDP (R01665, EC 2.7.4.25). Catalysed by CMP/dCMP kinase: cmk.
* 4-Methyl-2-oxopentanoate <=> L-Leucine. L-Leucine + H2O + NAD+ <=> 4-Methyl-2-oxopentanoate + Ammonia + NADH + H+ (R01088, EC 1.4.1.9). Catalysed by leucine dehydrogenase: LPW13_05400.
* Links Enzyme N6-(lipoyl)lysine + 4-Methyl-2-oxopentanoate and [Dihydrolipoyllysine-residue (2-methylpropanoyl)transferase] S-(3-methylbutanoyl)dihydrolipoyllysine. 4-Methyl-2-oxopentanoate + Enzyme N6-(lipoyl)lysine <=> [Dihydrolipoyllysine-residue (2-methylpropanoyl)transferase] S-(3-methylbutanoyl)dihydrolipoyllysine + CO2 (R01702, EC 1.2.4.4). Catalysed by 2-oxoisovalerate dehydrogenase E1 component subunit alpha: pdhA; 2-oxoisovalerate dehydrogenase E1 component subunit beta: LPW13_15885.
* 2-(alpha-D-Mannosyl)-3-phosphoglycerate <=> 2-O-(alpha-D-Mannosyl)-D-glycerate. 2-(alpha-D-Mannosyl)-3-phosphoglycerate + H2O <=> 2-O-(alpha-D-Mannosyl)-D-glycerate + Orthophosphate (R05790, EC 3.1.3.70). Catalysed by mannosyl-3-phosphoglycerate phosphatase: LPW13_04475.
* L-Alanine <=> Pyruvate. L-Alanine + NAD+ + H2O <=> Pyruvate + Ammonia + NADH + H+ (R00396, EC 1.4.1.1). Catalysed by alanine dehydrogenase: ald (LPW13_03635).
* L-Alanine <=> D-Alanine (R00401, EC 5.1.1.1). Catalysed by alanine racemase: alr (LPW13_12120).
* L-Citrulline <=> L-Arginine. L-Arginine + H2O <=> L-Citrulline + Ammonia (R00552, EC 3.5.3.6). Catalysed by arginine deiminase: arcA (LPW13_09910).
* L-Arginine <=> D-Arginine (R00567, EC 5.1.1.10). Catalysed by amino-acid racemase: LPW13_13755.
* 4-Guanidinobutanal <=> 4-Guanidinobutanoate. 4-Guanidinobutanal + NAD+ + H2O <=> 4-Guanidinobutanoate + NADH + H+ (R03177, EC 1.2.1.54). Catalysed by 4-guanidinobutyraldehyde dehydrogenase / NAD-dependent aldehyde dehydrogenase: LPW13_13965.
* L-Arginine <=> 5-Guanidino-2-oxopentanoate. L-Arginine + Pyruvate <=> 5-Guanidino-2-oxopentanoate + L-Alanine (R08197, EC 2.6.1.84). Catalysed by arginine:pyruvate transaminase: LPW13_11100.
* Indole <=> L-Tryptophan. L-Serine + Indole <=> L-Tryptophan + H2O (R00674, EC 4.2.1.20). Catalysed by tryptophan synthase alpha chain: trpA; tryptophan synthase beta chain: trpB.
* Pyridoxal phosphate <=> Pyridoxamine phosphate. Pyridoxamine phosphate + H2O + Oxygen <=> Pyridoxal phosphate + Ammonia + Hydrogen peroxide (R00277, EC 1.4.3.5). Catalysed by pyridoxamine 5'-phosphate oxidase: pdxH.
* D-Glucono-1,5-lactone <=> D-Glucose. D-Glucose + Quinone <=> D-Glucono-1,5-lactone + Hydroquinone (R00305, EC 1.1.5.9). Catalysed by glucose dehydrogenase: LPW13_16000.
* O-Phospho-L-serine <=> L-Cysteine. O-Phospho-L-serine + Hydrogen sulfide <=> L-Cysteine + Orthophosphate (R07274, EC 2.5.1.47). Catalysed by cysteine synthase: cysK.
* Thiamine <=> Thiamin monophosphate. ATP + Thiamine <=> ADP + Thiamin monophosphate (R02134, EC 2.7.1.89). Catalysed by thiamine kinase: LPW13_10585.
* dTTP <=> dTMP. dTTP + H2O <=> dTMP + Diphosphate (R11323, EC 3.6.1.9, 3.6.1.-). Catalysed by nucleoside triphosphate diphosphatase: mazG; nucleoside triphosphate pyrophosphatase: LPW13_02630.
* dTMP <=> Thymine. dTMP + H2O <=> Thymine + 2-Deoxy-D-ribose 1-phosphate (R12956, EC 3.2.2.10). Catalysed by pyrimidine/purine-5'-nucleotide nucleosidase: ppnN.
* Thymidine <=> dTMP. dTMP + H2O <=> Thymidine + Orthophosphate (R01569, EC 3.1.3.5). Catalysed by 5'-nucleotidase: LPW13_06930.
* 7,8-Diaminononanoate <=> 8-Amino-7-(carboxyamino)nonanoate. 7,8-Diaminononanoate + CO2 <=> 8-Amino-7-(carboxyamino)nonanoate (R12933, EC 6.3.3.3). Catalysed by dethiobiotin synthetase: bioD.
* 3-Hydroxypimeloyl-CoA <=> 3-Oxopimeloyl-CoA. 3-Hydroxypimeloyl-CoA + NAD+ <=> 3-Oxopimeloyl-CoA + NADH + H+ (R05305, EC 1.1.1.35). Catalysed by 3-hydroxyacyl-CoA dehydrogenase / enoyl-CoA hydratase / 3-hydroxybutyryl-CoA epimerase / enoyl-CoA isomerase: fadB; 3-hydroxyacyl-CoA dehydrogenase: LPW13_04700.
* 3-Oxopimeloyl-CoA <=> Glutaryl-CoA. 3-Oxopimeloyl-CoA + CoA <=> Glutaryl-CoA + Acetyl-CoA (R05586, EC 2.3.1.16). Catalysed by acetyl-CoA acyltransferase: LPW13_09240, fadA.
* Biotin <=> Biotinyl-5'-AMP. ATP + Biotin <=> Diphosphate + Biotinyl-5'-AMP (R01074, EC 6.3.4.15). Catalysed by BirA family transcriptional regulator, biotin operon repressor / biotin---[acetyl-CoA-carboxylase] ligase: birA (LPW13_12115).
* Biotinyl-5'-AMP <=> Holo-[carboxylase]. Biotinyl-5'-AMP + Apo-[carboxylase] <=> AMP + Holo-[carboxylase] (R05145, EC 6.3.4.15). Catalysed by BirA family transcriptional regulator, biotin operon repressor / biotin---[acetyl-CoA-carboxylase] ligase: birA.
* (S)-Ureidoglycine <=> (S)-Ureidoglycolate. (S)-Ureidoglycine + H2O <=> (S)-Ureidoglycolate + Ammonia (R05554, EC 3.5.3.26). Catalysed by (S)-ureidoglycine aminohydrolase: LPW13_01445.
* (S)-Ureidoglycolate <=> Urea. (S)-Ureidoglycolate <=> Glyoxylate + Urea (R00776, EC 4.3.2.3). Catalysed by ureidoglycolate lyase: LPW13_01450.
* Urea <=> HCO3-. Urea + 2 H2O <=> HCO3- + 2 Ammonia (R13420, EC 3.5.1.5). Catalysed by urease subunit alpha: ureC (LPW13_00150); urease subunit beta: LPW13_00145; urease subunit gamma: LPW13_00140.
* HCO3- <=> CO2. HCO3- + H+ <=> CO2 + H2O (R10092, EC 4.2.1.1). Catalysed by carbonic anhydrase: LPW13_07680, LPW13_08235, LPW13_09515, can (LPW13_10265).
* Starch <=> Dextrin. Starch <=> Dextrin + Maltose (R02112, EC 3.2.1.1). Catalysed by alpha-amylase: LPW13_13010.
* Starch <=> Cyclomaltodextrin (R11260, EC 2.4.1.19). Catalysed by cyclomaltodextrin glucanotransferase: LPW13_12960.
* Maltodextrin <=> Maltose. Maltodextrin + H2O <=> Maltose (R11262, EC 3.2.1.1). Catalysed by alpha-amylase: LPW13_13010.
* Maltose <=> D-Glucose. Maltose + H2O <=> 2 D-Glucose (R00028, EC 3.2.1.20). Catalysed by alpha-glucosidase: LPW13_12645.
* S-Adenosyl-L-homocysteine <=> S-Inosyl-L-homocysteine. S-Adenosyl-L-homocysteine + H2O <=> S-Inosyl-L-homocysteine + Ammonia (R00193, EC 3.5.4.28). Catalysed by 5-methylthioadenosine/S-adenosylhomocysteine deaminase: LPW13_05560.
* 7,8-Dihydrobiopterin <=> Biopterin. 7,8-Dihydrobiopterin + NADP+ <=> Biopterin + NADPH + H+ (R12644, EC 1.5.1.33). Catalysed by pteridine reductase: LPW13_17770.
* Tetrahydrobiopterin <=> Biopterin. Tetrahydrobiopterin + 2 NADP+ <=> Biopterin + 2 NADPH + 2 H+ (R01812, EC 1.5.1.33). Catalysed by pteridine reductase: LPW13_17770.
* Tetrahydrobiopterin <=> 4a-Hydroxytetrahydrobiopterin. L-Phenylalanine + Tetrahydrobiopterin + Oxygen <=> L-Tyrosine + 4a-Hydroxytetrahydrobiopterin (R07211, EC 1.14.16.1). Catalysed by phenylalanine-4-hydroxylase: phhA.
* 4a-Hydroxytetrahydrobiopterin <=> Dihydrobiopterin. 4a-Hydroxytetrahydrobiopterin <=> Dihydrobiopterin + H2O (R04734, EC 4.2.1.96). Catalysed by 4a-hydroxytetrahydrobiopterin dehydratase: LPW13_09585.
* Tetrahydrobiopterin <=> 7,8-Dihydrobiopterin. Tetrahydrobiopterin + NADP+ <=> 7,8-Dihydrobiopterin + NADPH + H+ (R11765, EC 1.5.1.3, 1.5.1.33). Catalysed by dihydrofolate reductase: LPW13_17940; pteridine reductase: LPW13_17770.
* O-Acetyl-L-serine <=> S-Sulfo-L-cysteine. O-Acetyl-L-serine + Thiosulfate <=> S-Sulfo-L-cysteine + Acetate (R03132, EC 2.5.1.144). Catalysed by S-sulfo-L-cysteine synthase (O-acetyl-L-serine-dependent): cysM (LPW13_05275).
* Naringenin <=> Naringenin 7-O-beta-D-glucoside. Naringenin 7-O-beta-D-glucoside + H2O <=> Naringenin + beta-D-Glucose (R13081, EC 3.2.1.21). Catalysed by beta-glucosidase: LPW13_09450, LPW13_12605, LPW13_12810, LPW13_13060.
* Ectoine <=> 5-Hydroxyectoine. Ectoine + 2-Oxoglutarate + Oxygen <=> 5-Hydroxyectoine + Succinate + CO2 (R08050, EC 1.14.11.55). Catalysed by ectoine hydroxylase: LPW13_06595.
* (S)-4-Hydroxymandelonitrile <=> Dhurrin. Dhurrin + H2O <=> (S)-4-Hydroxymandelonitrile + beta-D-Glucose (R10035, EC 3.2.1.21). Catalysed by beta-glucosidase: LPW13_09450, LPW13_12605, LPW13_12810, LPW13_13060.
* Reduced FMN <=> Prenylated FMNH2. Dimethylallyl phosphate + Reduced FMN <=> Prenylated FMNH2 + Orthophosphate (R11225, EC 2.5.1.129). Catalysed by flavin prenyltransferase: LPW13_10505.
* S-(Hydroxymethyl)glutathione <=> S-Formylglutathione. S-(Hydroxymethyl)glutathione + NAD+ <=> S-Formylglutathione + NADH + H+ (R06983, EC 1.1.1.284). Catalysed by S-(hydroxymethyl)glutathione dehydrogenase / alcohol dehydrogenase: LPW13_13500.
* S-Formylglutathione <=> Formate. S-Formylglutathione + H2O <=> Formate + Glutathione (R00527, EC 3.1.2.12). Catalysed by S-formylglutathione hydrolase: fghA (LPW13_13505).
* Molybdoenzyme molybdenum cofactor <=> Guanylyl molybdenum cofactor. Molybdoenzyme molybdenum cofactor + GTP <=> Guanylyl molybdenum cofactor + Diphosphate (R11581, EC 2.7.7.77). Catalysed by molybdenum cofactor guanylyltransferase: LPW13_01290.
* Molybdoenzyme molybdenum cofactor <=> Cytidylyl molybdenum cofactor. Molybdoenzyme molybdenum cofactor + CTP <=> Cytidylyl molybdenum cofactor + Diphosphate (R11582, EC 2.7.7.76). Catalysed by molybdenum cofactor cytidylyltransferase: LPW13_03705, LPW13_06325.
* 5-Oxoproline <=> L-Glutamate. ATP + 5-Oxoproline + 2 H2O <=> ADP + Orthophosphate + L-Glutamate (R00251, EC 3.5.2.9). Catalysed by 5-oxoprolinase (ATP-hydrolysing) subunit A: LPW13_11845; 5-oxoprolinase (ATP-hydrolysing) subunit B: pxpB (LPW13_11850).
* Propanoate <=> Propanoyl-CoA. ATP + Propanoate + CoA <=> AMP + Diphosphate + Propanoyl-CoA (R00925, EC 6.2.1.1). Catalysed by acetyl-CoA synthetase: acs.
* Propanoate <=> Propanoyl phosphate. ATP + Propanoate <=> ADP + Propanoyl phosphate (R01353, EC 2.7.2.1). Catalysed by acetate kinase: LPW13_06990.
* D-Galactosamine 6-phosphate <=> D-Tagatose 6-phosphate. D-Galactosamine 6-phosphate + H2O <=> D-Tagatose 6-phosphate + Ammonia (R08365, EC 3.5.99.-). Catalysed by D-galactosamine 6-phosphate deaminase/isomerase: LPW13_02250.
* D-Tagatose 6-phosphate <=> D-Tagatose 1,6-bisphosphate. D-Tagatose 6-phosphate + ATP <=> D-Tagatose 1,6-bisphosphate + ADP (R03236, EC 2.7.1.11). Catalysed by ATP-dependent phosphofructokinase / diphosphate-dependent phosphofructokinase: LPW13_10515.
* D-Tagatose 1,6-bisphosphate <=> D-Glyceraldehyde 3-phosphate. D-Tagatose 1,6-bisphosphate <=> Glycerone phosphate + D-Glyceraldehyde 3-phosphate (R01069, EC 4.1.2.40). Catalysed by D-tagatose-1,6-bisphosphate aldolase subunit GatZ/KbaZ: LPW13_02255.
* myo-Inositol 4-phosphate <=> myo-Inositol. myo-Inositol 4-phosphate + H2O <=> myo-Inositol + Orthophosphate (R01186, EC 3.1.3.25). Catalysed by myo-inositol-1(or 4)-monophosphatase: LPW13_03050.
* 4-Aminobutyraldehyde <=> 4-Aminobutanoate. 4-Aminobutyraldehyde + NADP+ + H2O <=> 4-Aminobutanoate + NADPH + H+ (R01986, EC 1.2.1.3). Catalysed by aldehyde dehydrogenase (NAD+): LPW13_04665.
* 4-Aminobutyraldehyde <=> 4-Aminobutanoate. 4-Aminobutyraldehyde + NAD+ + H2O <=> 4-Aminobutanoate + NADH + H+ (R02549, EC 1.2.1.3, 1.2.1.-). Catalysed by aldehyde dehydrogenase (NAD+): LPW13_04665; 4-guanidinobutyraldehyde dehydrogenase / NAD-dependent aldehyde dehydrogenase: LPW13_13965.
* Putrescine <=> 4-Aminobutyraldehyde. Putrescine + Pyruvate <=> 4-Aminobutyraldehyde + L-Alanine (R08714, EC 2.6.1.113). Catalysed by putrescine---pyruvate transaminase: LPW13_05445.
* Carboxyspermidine <=> Spermidine. Carboxyspermidine <=> Spermidine + CO2 (R09081, EC 4.1.1.96). Catalysed by carboxynorspermidine decarboxylase: nspC.
* Agmatine <=> N1-[(S)-3-amino-3-carboxypropyl]agmatine. N1-[(S)-3-amino-3-carboxypropyl]agmatine + NADP+ + H2O <=> Agmatine + L-Aspartate 4-semialdehyde + NADPH + H+ (R13291, EC 1.5.1.55). Catalysed by carboxyaminopropylagmatine dehydrogenase: LPW13_17190.

The pathway described above: Metabolic pathways - Microbulbifer celer
KEGG pathway mcel01100
